One subsystem of GCA_025147325.1 (dienerlab/2026_strain_course), a genome-scale metabolic model of an organism or community that the file does not name: 3 reactions and 1 gene.

1. rxn04674, EC 2.1.1.163
   S-Adenosyl-L-methionine + Demethylphylloquinone -> H+ + S-Adenosyl-homocysteine + Vitamin K1  (cytosol)
   Genes: CP102262_1_1317

2. S-adenosylmethione:2-demthylmenaquinole methyltransferase (menaquinone 8), EC 2.1.1.163
   S-Adenosyl-L-methionine + 2-Demethylmenaquinol 8 -> H+ + S-Adenosyl-homocysteine + Menaquinol 8  (cytosol)
   Genes: CP102262_1_1317

3. RXN-9220, EC 2.1.1.163
   S-Adenosyl-L-methionine + 2-[(2E,6E,10E,14E,18E)-3,7,11,15,19,23-hexamethyltetracosa-2,6,10,14,18,22-hexaen-1-yl]naphthalene-1,4-diol -> H+ + S-Adenosyl-homocysteine + Menaquinol6  (cytosol)
   Genes: CP102262_1_1317

Subsystem: menaquinol-4 biosynthesis I